Phenylalanine metabolism in Bifidobacterium animalis subsp. lactis Bi-07
Subsystem of Path2Models BMID000000142303, a genome-scale metabolic model of Bifidobacterium animalis subsp. lactis Bi-07. It holds 5 reactions and 3 genes.
The model assigns no subsystems; reactions are grouped by the KEGG pathway of their KEGG reaction, so a group may be only a fragment of its pathway. Arrows are two-way because the pipeline did not curate directions.

- 2-oxoglutarate + L-phenylalanine <-> keto-phenylpyruvate + L-glutamate in the intracellular. L-Phenylalanine:2-oxoglutarate aminotransferase (EC 2.6.1.1, 2.6.1.24, 2.6.1.42, 2.6.1.5, 2.6.1.57, 2.6.1.58, 2.6.1.60, 2.6.1.7, 2.6.1.9), encoded by W91_1255 or W91_0262. KEGG R00694.
- H2O + NAD(+) + L-phenylalanine <-> H(+) + NADH(2-) + NH4(+) + keto-phenylpyruvate in the intracellular. L-phenylalanine:NAD+ oxidoreductase (deaminating) (EC 1.4.1.20, 1.4.1.9), encoded by W91_0262 or W91_1255. KEGG R00688.
- H(+) + NADH(2-) + acetyl-CoA(4-) <-> CoA + acetaldehyde + NAD(+) in the intracellular. acetaldehyde:NAD+ oxidoreductase (CoA-acetylating) (EC 1.2.1.10), encoded by W91_0394. KEGG R00228.
- H2O + dioxygen + L-phenylalanine <-> NH4(+) + keto-phenylpyruvate + hydrogen peroxide in the intracellular. L-Phenylalanine:oxygen oxidoreductase (deaminating) (EC 1.4.3.2), encoded by W91_0262 or W91_1255. KEGG R00689.
- pyruvate + L-phenylalanine <-> keto-phenylpyruvate + L-alanine zwitterion in the intracellular. L-phenylalanine:pyruvate aminotransferase (EC 2.6.1.58), encoded by W91_0262 or W91_1255. KEGG R00692.